A KEGG organism pathway
Organism: Aggregatibacter actinomycetemcomitans ANH9381 (Prokaryotes > Bacteria > other Gammaproteobacteria > Aggregatibacter)
Genes are placed on KEGG's reference pathway by orthology. The organism may not use every step.
Only part of this genome's gene assignments is listed here.

Reactions:
L-Glutamate => gamma-L-Glutamyl-L-cysteine. ATP + L-Glutamate + L-Cysteine <=> ADP + Orthophosphate + gamma-L-Glutamyl-L-cysteine (R00894, EC 6.3.2.2). Catalysed by glutamate---cysteine ligase: ANH9381_0224.
NADPH + Glutathione disulfide => NADP+ + Glutathione. 2 Glutathione + NADP+ <=> Glutathione disulfide + NADPH + H+ (R00115, EC 1.8.1.7). Catalysed by glutathione reductase (NADPH): ANH9381_0762.
Glutathione => Cys-Gly + L-Glutamate. Glutathione + H2O <=> Cys-Gly + L-Glutamate (R00494, EC 3.4.19.13). Catalysed by gamma-glutamyltranspeptidase / glutathione hydrolase: ANH9381_1463.
Cys-Gly => Glycine + L-Cysteine. Cys-Gly + H2O <=> L-Cysteine + Glycine (R00899, EC 3.4.11.1, 3.4.11.2, 3.4.11.23). Catalysed by leucyl aminopeptidase: ANH9381_1419; aminopeptidase N: ANH9381_1686; PepB aminopeptidase: ANH9381_1189.
Glutathione + L-Amino acid => (5-L-Glutamyl)-L-amino acid + Cys-Gly. Glutathione + L-Amino acid <=> Cys-Gly + (5-L-Glutamyl)-L-amino acid (R01262, EC 2.3.2.2). Catalysed by gamma-glutamyltranspeptidase / glutathione hydrolase: ANH9381_1463.
Spermidine + Glutathione => Glutathionylspermidine. ATP + Glutathione + Spermidine <=> ADP + Orthophosphate + Glutathionylspermidine (R01917, EC 6.3.1.8). Catalysed by glutathionylspermidine amidase/synthetase: ANH9381_0534.
Glutathionylspermidine => Spermidine + Glutathione. Glutathionylspermidine + H2O <=> Glutathione + Spermidine (R01918, EC 3.5.1.78). Catalysed by glutathionylspermidine amidase/synthetase: ANH9381_0534.
RX + Glutathione => R-S-Glutathione. RX + Glutathione <=> Halide + R-S-Glutathione (R03522, EC 2.5.1.18). Catalysed by glutathione S-transferase: ANH9381_1970.
R-S-Glutathione => R-S-Cysteinylglycine + L-Glutamate. R-S-Glutathione + H2O <=> R-S-Cysteinylglycine + L-Glutamate (R03916, EC 2.3.2.2). Catalysed by gamma-glutamyltranspeptidase / glutathione hydrolase: ANH9381_1463.
R-S-Cysteinylglycine => S-Substituted L-cysteine + Glycine. R-S-Cysteinylglycine + H2O <=> S-Substituted L-cysteine + Glycine (R04951, EC 3.4.11.1, 3.4.11.2, 3.4.11.23). Catalysed by leucyl aminopeptidase: ANH9381_1419; aminopeptidase N: ANH9381_1686; PepB aminopeptidase: ANH9381_1189.
Glutathione => Glutathione disulfide. 2 Glutathione + ROOH <=> Glutathione disulfide + H2O + ROH (R12578, EC 1.11.1.27). Catalysed by glutathione-dependent peroxiredoxin: ANH9381_0624.
NADP+ => NADPH. 6-Phospho-D-gluconate + NADP+ <=> D-Ribulose 5-phosphate + CO2 + NADPH + H+ (R01528, EC 1.1.1.44). Catalysed by 6-phosphogluconate dehydrogenase: ANH9381_0860.
NADP+ => NADPH. beta-D-Glucose 6-phosphate + NADP+ <=> D-Glucono-1,5-lactone 6-phosphate + NADPH + H+ (R02736, EC 1.1.1.363, 1.1.1.49). Catalysed by glucose-6-phosphate 1-dehydrogenase: ANH9381_0867.

This pathway is Glutathione metabolism - Aggregatibacter actinomycetemcomitans ANH9381.
KEGG pathway aao00480
Class: Metabolism > Metabolism of other amino acids
